EMBL GEMs Lachnospira multipara ATCC 19207: Exchange and demand reactions
Organism: Lachnospira multipara ATCC 19207
114 reactions.

Boundary reactions, extracellular space, both ways: D-Glucose; H2O; H+; 2 Hydroxymethyl phenol; 2-Phosphoglycolate; 3,4-Dihydroxybenzoate; L-Leucine; 4-Aminobenzoate; L-Alanine; Chloride; 5-Methylthio-D-ribose; Dextrin; L-Arabinose; L Arabinitol; Acetaldehyde; Acetate; Phosphate; Riboflavin; Ammonium; Adenine; D-Alanyl-D-alanine; D-Alanine; L-Glutamine; L-Arginine; Cys-Gly; Maltotriose; D Arabinose; Fe3+; Arbutin; L-Lysine; Ornithine; L-Aspartate; Potassium; L-Proline; Cellobiose; Methanol; Alpha Methyl D glucoside; Beta Methylglucoside; Butyrate (n-C4:0); Benzoate; Calcium; 1,5-Diaminopentane; Magnesium; Mn2+; Co2+; Zinc; Succinate; Formate; Oxalate; CO2; Cu2+; O2; L-Glutamate; D-Galacturonate; Ethanolamine; Ethanol; H2; Fe2+; D-Fructose; D-Fructuronate; Galactitol; Reduced glutathione; D-Gluconate; D-Glucuronate; Glycolate; Glycerol; Oxidized glutathione; Hydrogen peroxide; Guanine; Hydrogen sulfide; 3-hydroxycinnamic acid; 4-Hydroxyphenylacetate; Hydroquinone; Hypoxanthine; Hexanoate (n-C6:0); L-Isoleucine; Lactose; L-alanine-L-glutamate; Two linked disacharide pentapeptide murein units (uncrosslinked, middle of chain); Two disacharide linked murein units, pentapeptide crosslinked tetrapeptide (A2pm->D-ala) (middle of chain); Two disacharide linked murein units, pentapeptide corsslinked tripeptide (A2pm->A2pm) (middle of chain); Three linked disacharide pentapeptide murein units (uncrosslinked, middle of chain); Three disacharide linked murein units (pentapeptide crosslinked tetrapeptide (A2pm->D-ala) tetrapeptide corsslinked tetrapeptide (A2pm->D-ala)) (middle of chain); Two disacharide linked murein units, tetrapeptide corsslinked tetrapeptide (A2pm->D-ala) (middle of chain); Three disacharide linked murein units (tetrapeptide crosslinked tetrapeptide (A2pm->D-ala) & tetrapeptide corsslinked tetrapeptide (A2pm->D-ala)) (middle of chain); Two linked disacharide pentapeptide and tetrapeptide murein units (uncrosslinked, middle of chain); Two linked disacharide tetrapeptide murein units (uncrosslinked, middle of chain); Two linked disacharide tetrapeptide and tripeptide murein units (uncrosslinked, middle of chain); Two linked disacharide pentapeptide and tripeptide murein units (uncrosslinked, middle of chain); Melibiose; Undecaprenyl-diphospho-N-acetylmuramoyl-(N-acetylglucosamine)-L-ala-D-glu-meso-2,6-diaminopimeloyl-D-ala-D-ala; Undecaprenyl diphosphate; Nitrogen; Nitrite; Nitrate; Undecaprenyl diphosphate galactose-rhamnose-mannose-abequose-acetyl; Propionate (n-C3:0); Pyruvate; Sulfate; L-Valine; Raffinose; Spermidine; L-Rhamnose; Salicin; D-Sorbitol; Shikimate; Sulfur; Sucrose; Toluene; Trehalose; Uracil; D-Xylose.

Boundary reactions, cytosol, leaves the system: 4-Hydroxy-benzyl alcohol; 4-hydroxy-5-methyl-3(2H)-furanone.